Pathway: Glyoxylate and dicarboxylate metabolism - Bacillus mycoides KBAB4
KEGG pathway bwe00630
Organism: Bacillus mycoides KBAB4 (Prokaryotes > Bacteria > Bacilli > Bacillus)
Genes are placed on KEGG's reference pathway by orthology. The organism may not use every step.
Class: Metabolism > Carbohydrate metabolism

## Glyoxylate cycle (module M00012, complete in this genome)
Step 1: Acetyl-CoA + Oxaloacetate <=> Citrate. Citrate + CoA <=> Acetyl-CoA + H2O + Oxaloacetate (R00351, EC 2.3.3.1). Catalysed by citrate synthase: BcerKBAB4_4424, BcerKBAB4_2156.
Step 2: Citrate <=> cis-Aconitate. Citrate <=> cis-Aconitate + H2O (R01325, EC 4.2.1.3). Catalysed by aconitate hydratase: BcerKBAB4_3302.
Step 3: cis-Aconitate <=> Isocitrate. Isocitrate <=> cis-Aconitate + H2O (R01900, EC 4.2.1.3). Catalysed by aconitate hydratase: BcerKBAB4_3302.
Step 4: Isocitrate => Glyoxylate. Isocitrate <=> Succinate + Glyoxylate (R00479, EC 4.1.3.1). Catalysed by isocitrate/methylisocitrate lyase: BcerKBAB4_1033.
Step 5: Acetyl-CoA + Glyoxylate <=> (S)-Malate. (S)-Malate + CoA <=> Acetyl-CoA + H2O + Glyoxylate (R00472, EC 2.3.3.9). Catalysed by malate synthase: BcerKBAB4_1032.
Step 6: (S)-Malate <=> Oxaloacetate. (S)-Malate + NAD+ <=> Oxaloacetate + NADH + H+ (R00342, EC 1.1.1.37). Catalysed by malate dehydrogenase: BcerKBAB4_4422.

## Further reactions
* Acetyl-CoA => Acetoacetyl-CoA. 2 Acetyl-CoA <=> CoA + Acetoacetyl-CoA (R00238, EC 2.3.1.9). Catalysed by acetyl-CoA C-acetyltransferase: BcerKBAB4_3852, BcerKBAB4_5142, BcerKBAB4_3313.
* Acetoacetyl-CoA => (R)-3-Hydroxybutanoyl-CoA. (R)-3-Hydroxybutanoyl-CoA + NADP+ <=> Acetoacetyl-CoA + NADPH + H+ (R01977, EC 1.1.1.36). Catalysed by acetoacetyl-CoA reductase: BcerKBAB4_1231.
* (R)-3-Hydroxybutanoyl-CoA => Crotonoyl-CoA. (R)-3-Hydroxybutanoyl-CoA <=> Crotonoyl-CoA + H2O (R03027, EC 4.2.1.55). Catalysed by 3-hydroxybutyryl-CoA dehydratase: BcerKBAB4_2984, BcerKBAB4_1227.
* (2S)-Ethylmalonyl-CoA <=> (2R)-Ethylmalonyl-CoA (R09979, EC 5.1.99.1). Catalysed by methylmalonyl-CoA/ethylmalonyl-CoA epimerase: BcerKBAB4_1774.
* (S)-Methylmalonyl-CoA => (R)-Methylmalonyl-CoA. (R)-Methylmalonyl-CoA <=> (S)-Methylmalonyl-CoA (R02765, EC 5.1.99.1). Catalysed by methylmalonyl-CoA/ethylmalonyl-CoA epimerase: BcerKBAB4_1774.
* 2-Phosphoglycolate => Glycolate. 2-Phosphoglycolate + H2O <=> Glycolate + Orthophosphate (R01334, EC 3.1.3.18). Catalysed by phosphoglycolate phosphatase: BcerKBAB4_2045, BcerKBAB4_0304, BcerKBAB4_2670.
* Glycolate + Oxygen <=> Glyoxylate + Hydrogen peroxide (R00475, EC 1.1.3.15). Catalysed by glycolate dehydrogenase FAD-linked subunit: BcerKBAB4_1212; glycolate dehydrogenase iron-sulfur subunit: BcerKBAB4_1211.
* Hydrogen peroxide => Oxygen. 2 Hydrogen peroxide <=> Oxygen + 2 H2O (R00009, EC 1.11.1.6). Catalysed by catalase: BcerKBAB4_4605, BcerKBAB4_1058, BcerKBAB4_2820.
* Glycine => L-Serine. 5,10-Methylenetetrahydrofolate + Glycine + H2O <=> Tetrahydrofolate + L-Serine (R00945, EC 2.1.2.1). Catalysed by glycine hydroxymethyltransferase: BcerKBAB4_5114.
* Hydroxypyruvate => D-Glycerate. D-Glycerate + NAD+ <=> Hydroxypyruvate + NADH + H+ (R01388, EC 1.1.1.81). Catalysed by glyoxylate/hydroxypyruvate/2-ketogluconate reductase: BcerKBAB4_4725.
* Hydroxypyruvate => D-Glycerate. D-Glycerate + NADP+ <=> Hydroxypyruvate + NADPH + H+ (R01392, EC 1.1.1.79, 1.1.1.81). Catalysed by glyoxylate/hydroxypyruvate/2-ketogluconate reductase: BcerKBAB4_4725.
* Glycine => Ammonia. Glycine + Tetrahydrofolate + NAD+ <=> 5,10-Methylenetetrahydrofolate + Ammonia + CO2 + NADH + H+ (R01221, EC 1.4.1.27). Catalysed by glycine cleavage system P protein (glycine dehydrogenase) subunit 1: BcerKBAB4_4081; glycine cleavage system P protein (glycine dehydrogenase) subunit 2: BcerKBAB4_4080; dihydrolipoyl dehydrogenase: BcerKBAB4_4004, BcerKBAB4_2575, BcerKBAB4_3796, BcerKBAB4_2393; glycine cleavage system T protein (aminomethyltransferase): BcerKBAB4_4082; glycine cleavage system H protein: BcerKBAB4_4814.
* Formate <=> CO2. Formate + NAD+ <=> H+ + CO2 + NADH (R00519, EC 1.17.1.9). Catalysed by formate dehydrogenase major subunit: BcerKBAB4_0502.
* Glycolate <=> Glyoxylate. Glycolate + NADP+ <=> Glyoxylate + NADPH + H+ (R00465, EC 1.1.1.79). Catalysed by glyoxylate/hydroxypyruvate/2-ketogluconate reductase: BcerKBAB4_4725.
* Glycolate => Glyoxylate. Glycolate + Acceptor <=> Glyoxylate + Reduced acceptor (R00476, EC 1.1.99.14). Catalysed by glycolate dehydrogenase FAD-linked subunit: BcerKBAB4_1212; glycolate dehydrogenase iron-sulfur subunit: BcerKBAB4_1211.
* L-Glutamate => L-Glutamine. ATP + L-Glutamate + Ammonia <=> ADP + Orthophosphate + L-Glutamine (R00253, EC 6.3.1.2). Catalysed by glutamine synthetase: BcerKBAB4_3469.
* D-Glycerate => 2-Phospho-D-glycerate. D-Glycerate + ATP <=> 2-Phospho-D-glycerate + ADP (R08572, EC 2.7.1.165). Catalysed by glycerate 2-kinase: BcerKBAB4_0147.
* Acetate => Acetyl-CoA. ATP + Acetate + CoA <=> AMP + Diphosphate + Acetyl-CoA (R00235, EC 6.2.1.1). Catalysed by acetyl-CoA synthetase: BcerKBAB4_2361, BcerKBAB4_4493, BcerKBAB4_4476.
* N-Formylderivatives => Formate. L-Formylkynurenine + H2O <=> Formate + L-Kynurenine (R01959, EC 3.5.1.9). Catalysed by arylformamidase: BcerKBAB4_2558.

## Modules complete in this genome
* Glyoxylate cycle (M00012)
* Glycine cleavage system (M00621)
